One subsystem of 382_genome (pavan-kumar-s/community_modelling), a genome-scale metabolic model of an organism or community that the file does not name: 3 reactions and 3 genes.

- 2 H+ + NADPH + FMN -> NADP + FMNH2 in the cytosol. FMNH2:NADP+ oxidoreductase (EC 1.5.1.39), encoded by NODE_1_2608186_2608884 or NODE_3_108749_109468.
- O2 + Taurine + FMNH2 -> H2O + H+ + FMN + Sulfite + Aminoacetaldehyde in the cytosol. FMN-dependent monooxygenase (taurine) (EC 1.14.14.5), encoded by NODE_2_88826_87684.
- O2 + FMNH2 + Isethionate -> H2O + H+ + FMN + Sulfite + Glycolaldehyde in the cytosol. FMNH2-dependent monooxygenase (EC 1.14.14.5), encoded by NODE_2_88826_87684.

Genes: NODE_1_2608186_2608884, NODE_3_108749_109468, NODE_2_88826_87684

Subsystem: two-component alkanesulfonate monooxygenase